Recon3D_copy (cdanielmachado/fluxbound): Biotin metabolism
Organism: Homo sapiens
12 reactions and 2 genes.
The model file names no subsystems; reactions are grouped by the subsystem or pathway that their identifiers have in BiGG, VMH, KEGG or MetaCyc, so a group may be only a fragment of its pathway.

1. Biotinidase (biotin), nuclear (BTND1n), EC 3.5.1.12
   Biocyt c + H2O -> Biotin + L-Lysine  (nucleus)
   Genes: BTD

2. Biotinidase (biotin), extracellular (BTNDe), EC 3.5.1.12
   Biocyt c + H2O -> Biotin + L-Lysine  (extracellular space)
   Genes: BTD

3. Apocarboxylase formation, mitochondrial (APOCFm)
   Apocarboxlase (no lys residue) + L-Lysine -> Apocarboxylase (Lys residue) + H2O + H+  (mitochondria)

4. Holocarboxylase synthestase (biotin protein ligase), mitochondrial (BTNPLm)
   Apocarboxylase (Lys residue) + Biotinyl 5 AMP -> AMP + Holocarboxylase (biotin covalent bound to Lys residue of apoC) + H+  (mitochondria)
   Genes: HLCS

5. Proteolysis of apoC-Lys-btn, mitochondrial (APOC_LYS_BTNPm)
   Holocarboxylase (biotin covalent bound to Lys residue of apoC) + H2O -> Apocarboxlase (no lys residue) + Biocyt c  (mitochondria)

6. Biotinidase (biotin), mitochondrial (BTNDm), EC 3.5.1.12
   Biocyt c + H2O -> Biotin + L-Lysine  (mitochondria)
   Genes: BTD

7. Biotin-[acetyl-CoA-carboxylase] ligase, mitochondrial (BACCLm), EC 6.3.4.10, 6.2.1.11, 6.3.4.15, 6.3.4.11, 6.3.4.9
   ATP + Biotin + H+ -> Biotinyl 5 AMP + Diphosphate  (mitochondria)
   Genes: HLCS

8. Proteolysis of apoC-Lys-btn (APOC_LYS_BTNP)
   Holocarboxylase (biotin covalent bound to Lys residue of apoC) + H2O -> Apocarboxlase (no lys residue) + Biocyt c  (cytosol)

9. Apocarboxylase formation (APOCF)
   Apocarboxlase (no lys residue) + L-Lysine -> Apocarboxylase (Lys residue) + H2O + H+  (cytosol)

10. Holocarboxylase synthestase (biotin protein ligase) (BTNPL)
   Apocarboxylase (Lys residue) + Biotinyl 5 AMP -> AMP + Holocarboxylase (biotin covalent bound to Lys residue of apoC) + H+  (cytosol)
   Genes: HLCS

11. Biotinidase (biotin) (BTND1), EC 3.5.1.12
   Biocyt c + H2O -> Biotin + L-Lysine  (cytosol)
   Genes: BTD

12. Biotin acetyl CoA carboxylase ligase (BACCL), EC 6.3.4.10, 6.2.1.11, 6.3.4.15, 6.3.4.11, 6.3.4.9
   ATP + Biotin + H+ -> Biotinyl 5 AMP + Diphosphate  (cytosol)
   Genes: HLCS

Genes: HLCS, BTD